Limonene and pinene degradation in Clostridium tyrobutyricum UC7086
Subsystem of Clostridium_tyrobutyricum_UC7086_SEED_model (marcelo-nd/bacarena_DF), a genome-scale metabolic model of Clostridium tyrobutyricum UC7086. It holds 3 reactions and 2 genes.
The model file names no subsystems; reactions are grouped by the subsystem or pathway that their identifiers have in BiGG, VMH, KEGG or MetaCyc, so a group may be only a fragment of its pathway.

1. trans-2-Methyl-5-isopropylhexa-2,5-dienal dehydrogenase, EC 1.2.1.-
   H2O + NAD + trans-2-Methyl-5-isopropylhexa-2,5-dienal <-> NADH + 2 H+ + trans-2-Methyl-5-isopropylhexa-2,5-dienoic acid  (cytosol_0)
   Genes: fig|1212547.3.peg.785

2. cis-2-Methyl-5-isopropylhexa-2,5-dienal dehydrogenase, EC 1.2.1.-
   H2O + NAD + cis-2-Methyl-5-isopropylhexa-2,5-dienal <-> NADH + 2 H+ + cis-2-Methyl-5-isopropylhexa-2,5-dienoic acid  (cytosol_0)
   Genes: fig|1212547.3.peg.785

3. rxn04238, EC 3.7.1.-
   H2O + 4-Isopropenyl-2-oxy-cyclohexanecarboxyl-CoA <-> H+ + 3-Isopropenylpimelyl-CoA  (cytosol_0)
   Genes: fig|1212547.3.peg.2381

Genes: fig|1212547.3.peg.785, fig|1212547.3.peg.2381